DL (cumbof/muODE): glycolysis IV (plant cytosol)
Organism: an organism or community that the file does not name
37 reactions and 15 genes.

1. 2-phospho-D-glycerate hydro-lyase (phosphoenolpyruvate-forming) (rxn00459_c0), EC 4.2.1.11
   2-Phospho-D-glycerate <=> H2O + Phosphoenolpyruvate  (cytosol)
   Genes: CP102280_1_1898 or CP102280_1_2083

2. ATP:pyruvate 2-O-phosphotransferase (rxn00148_c0), EC 2.7.1.40
   H+ + ADP + Phosphoenolpyruvate => Pyruvate + ATP  (cytosol)
   Genes: CP102280_1_1246

3. GTP:pyruvate 2-O-phosphotransferase (rxn00304_c0), EC 2.7.1.40
   H+ + Phosphoenolpyruvate + GDP => Pyruvate + GTP  (cytosol)
   Genes: CP102280_1_1246

4. CTP:pyruvate 2-O-phosphotransferase (rxn00411_c0), EC 2.7.1.40
   H+ + Phosphoenolpyruvate + CDP => Pyruvate + CTP  (cytosol)
   Genes: CP102280_1_1246

5. CTP:D-fructose-6-phosphate 1-phosphotransferase (rxn00554_c0), EC 2.7.1.11
   CTP + D-fructose-6-phosphate => H+ + CDP + D-fructose-1,6-bisphosphate  (cytosol)
   Genes: CP102280_1_240 or CP102280_1_75

6. D-fructose-1,6-bisphosphate D-glyceraldehyde-3-phosphate-lyase (glycerone-phosphate-forming) (rxn00786_c0), EC 4.1.2.13
   D-fructose-1,6-bisphosphate <=> Glycerone-phosphate + Glyceraldehyde3-phosphate  (cytosol)
   Genes: CP102280_1_2053 or CP102280_1_2339

7. D-glyceraldehyde-3-phosphate aldose-ketose-isomerase (rxn00747_c0), EC 5.3.1.1
   Glyceraldehyde3-phosphate <=> Glycerone-phosphate  (cytosol)
   Genes: CP102280_1_1507 or CP102280_1_2360

8. Sedoheptulose 1,7-bisphosphate D-glyceraldehyde-3-phosphate-lyase (rxn01334_c0), EC 4.1.2.13
   Sedoheptulose 1,7-bisphosphate <=> Glycerone-phosphate + D-Erythrose4-phosphate  (cytosol)
   Genes: CP102280_1_2053 or CP102280_1_2339

9. D-Fructose 1-phosphate D-glyceraldehyde-3-phosphate-lyase (rxn01870_c0), EC 4.1.2.13
   D-fructose-1-phosphate <=> Glycerone-phosphate + D-Glyceraldehyde  (cytosol)
   Genes: CP102280_1_2053 or CP102280_1_2339

10. beta-D-fructose-1,6-bisphosphate D-glyceraldehyde-3-phosphate-lyase (glycerone-phosphate-forming) (rxn15116_c0), EC 4.1.2.13
   1,6-di-O-phosphonato-beta-D-fructofuranose <=> Glycerone-phosphate + Glyceraldehyde3-phosphate  (cytosol)
   Genes: CP102280_1_2053 or CP102280_1_2339

11. D-glyceraldehyde 3-phosphate:NADP+ oxidoreductase (rxn00779_c0), EC 1.2.1.9
   H2O + NADP + Glyceraldehyde3-phosphate => 2 H+ + NADPH + 3-Phosphoglycerate  (cytosol)

12. ATP:3-phospho-D-glycerate 1-phosphotransferase (rxn01100_c0), EC 2.7.2.3
   ATP + 3-Phosphoglycerate <=> ADP + 1,3-Bisphospho-D-glycerate  (cytosol)
   Genes: CP102280_1_1508

13. D-Glyceraldehyde-3-phosphate:NAD+ oxidoreductase(phosphorylating) (rxn00781_c0), EC 1.2.1.12
   Phosphate + NAD + Glyceraldehyde3-phosphate <=> H+ + NADH + 1,3-Bisphospho-D-glycerate  (cytosol)
   Genes: CP102280_1_118 or CP102280_1_1509

14. 2-Phospho-D-glycerate 2,3-phosphomutase (rxn01106_c0), EC 5.4.2.12
   2-Phospho-D-glycerate <=> 3-Phosphoglycerate  (cytosol)
   Genes: CP102280_1_1506

15. CTP:Sedoheptulose 7-phosphate 1-phosphotransferase (rxn01346_c0), EC 2.7.1.11
   CTP + Sedoheptulose7-phosphate => H+ + CDP + Sedoheptulose 1,7-bisphosphate  (cytosol)
   Genes: CP102280_1_240 or CP102280_1_75

16. CTP:D-Tagatose 6-phosphate 1-phosphotransferase (rxn02315_c0), EC 2.7.1.11
   CTP + D-Tagatose 6-phosphate => H+ + CDP + D-Tagatose 1,6-biphosphate  (cytosol)
   Genes: CP102280_1_240 or CP102280_1_75

17. CTP:D-fructose-6-phosphate 1-phosphotransferase (rxn15063_c0), EC 2.7.1.11
   CTP + 6-O-phosphonato-beta-D-fructofuranose => H+ + CDP + 1,6-di-O-phosphonato-beta-D-fructofuranose  (cytosol)
   Genes: CP102280_1_240 or CP102280_1_75

18. UTP:pyruvate 2-O-phosphotransferase (rxn00460_c0), EC 2.7.1.40
   H+ + UDP + Phosphoenolpyruvate => Pyruvate + UTP  (cytosol)
   Genes: CP102280_1_1246

19. UTP:D-fructose-6-phosphate 1-phosphotransferase (rxn00556_c0), EC 2.7.1.11
   UTP + D-fructose-6-phosphate => H+ + UDP + D-fructose-1,6-bisphosphate  (cytosol)
   Genes: CP102280_1_240 or CP102280_1_75

20. UTP:Sedoheptulose 7-phosphate 1-phosphotransferase (rxn01347_c0), EC 2.7.1.11
   UTP + Sedoheptulose7-phosphate => H+ + UDP + Sedoheptulose 1,7-bisphosphate  (cytosol)
   Genes: CP102280_1_240 or CP102280_1_75

21. UTP:D-Tagatose 6-phosphate 1-phosphotransferase (rxn02316_c0), EC 2.7.1.11
   UTP + D-Tagatose 6-phosphate => H+ + UDP + D-Tagatose 1,6-biphosphate  (cytosol)
   Genes: CP102280_1_240 or CP102280_1_75

22. UTP:D-fructose-6-phosphate 1-phosphotransferase (rxn15065_c0), EC 2.7.1.11
   UTP + 6-O-phosphonato-beta-D-fructofuranose => H+ + UDP + 1,6-di-O-phosphonato-beta-D-fructofuranose  (cytosol)
   Genes: CP102280_1_240 or CP102280_1_75

23. ITP:pyruvate 2-O-phosphotransferase (rxn00517_c0), EC 2.7.1.40
   H+ + Phosphoenolpyruvate + IDP => Pyruvate + ITP  (cytosol)
   Genes: CP102280_1_1246

24. ITP:D-fructose-6-phosphate 1-phosphotransferase (rxn00557_c0), EC 2.7.1.11
   ITP + D-fructose-6-phosphate => H+ + IDP + D-fructose-1,6-bisphosphate  (cytosol)
   Genes: CP102280_1_240 or CP102280_1_75

25. ITP:Sedoheptulose 7-phosphate 1-phosphotransferase (rxn01348_c0), EC 2.7.1.11
   ITP + Sedoheptulose7-phosphate => H+ + IDP + Sedoheptulose 1,7-bisphosphate  (cytosol)
   Genes: CP102280_1_240 or CP102280_1_75

26. ITP:D-Tagatose 6-phosphate 1-phosphotransferase (rxn02317_c0), EC 2.7.1.11
   ITP + D-Tagatose 6-phosphate => H+ + IDP + D-Tagatose 1,6-biphosphate  (cytosol)
   Genes: CP102280_1_240 or CP102280_1_75

27. ITP:D-fructose-6-phosphate 1-phosphotransferase (rxn15066_c0), EC 2.7.1.11
   ITP + 6-O-phosphonato-beta-D-fructofuranose => H+ + IDP + 1,6-di-O-phosphonato-beta-D-fructofuranose  (cytosol)
   Genes: CP102280_1_240 or CP102280_1_75

28. dATP:pyruvate 2-O-phosphotransferase (rxn00840_c0), EC 2.7.1.40
   H+ + Phosphoenolpyruvate + dADP => Pyruvate + dATP  (cytosol)
   Genes: CP102280_1_1246

29. dGTP:pyruvate 2-O-phosphotransferase (rxn01354_c0), EC 2.7.1.40
   H+ + Phosphoenolpyruvate + dGDP => Pyruvate + dGTP  (cytosol)
   Genes: CP102280_1_1246

30. NTP:pyruvate O2-phosphotransferase (rxn01667_c0), EC 2.7.1.40
   H+ + Phosphoenolpyruvate + NDP => Pyruvate + NTP  (cytosol)
   Genes: CP102280_1_1246

31. ATP:D-fructose-6-phosphate 1-phosphotransferase (rxn00545_c0), EC 2.7.1.11
   ATP + D-fructose-6-phosphate => H+ + ADP + D-fructose-1,6-bisphosphate  (cytosol)
   Genes: CP102280_1_240 or CP102280_1_75

32. diphosphate:D-fructose-6-phosphate 1-phosphotransferase (rxn00551_c0), EC 2.7.1.90
   PPi + D-fructose-6-phosphate => Phosphate + H+ + D-fructose-1,6-bisphosphate  (cytosol)
   Genes: CP102280_1_240 or CP102280_1_47 or CP102280_1_594 or CP102280_1_75

33. ATP:Sedoheptulose 7-phosphate 1-phosphotransferase (rxn01343_c0), EC 2.7.1.11
   ATP + Sedoheptulose7-phosphate => H+ + ADP + Sedoheptulose 1,7-bisphosphate  (cytosol)
   Genes: CP102280_1_240 or CP102280_1_75

34. ATP:D-tagatose-6-phosphate 1-phosphotransferase (rxn02314_c0), EC 2.7.1.11
   ATP + D-Tagatose 6-phosphate => H+ + ADP + D-Tagatose 1,6-biphosphate  (cytosol)
   Genes: CP102280_1_240 or CP102280_1_75

35. 3-Phospho-D-erythronate hydro-lyase (rxn02936_c0), EC 4.2.1.11
   3-Phospho-D-erythronate <=> H2O + Phosphoenol-4-deoxy-3-tetrulosonate  (cytosol)
   Genes: CP102280_1_1898 or CP102280_1_2083

36. diphosphate:beta-D-fructose-6-phosphate 1-phosphotransferase (rxn15298_c0), EC 2.7.1.90
   PPi + 6-O-phosphonato-beta-D-fructofuranose => Phosphate + H+ + 1,6-di-O-phosphonato-beta-D-fructofuranose  (cytosol)
   Genes: CP102280_1_240 or CP102280_1_47 or CP102280_1_594 or CP102280_1_75

37. ATP:D-fructose-6-phosphate 1-phosphotransferase (rxn15493_c0), EC 2.7.1.11
   ATP + 6-O-phosphonato-beta-D-fructofuranose => H+ + ADP + 1,6-di-O-phosphonato-beta-D-fructofuranose  (cytosol)
   Genes: CP102280_1_240 or CP102280_1_75